Cobalamin transport and metabolism - Lysinibacillus sp. CD3-6
KEGG pathway lyc04980
Organism: Lysinibacillus sp. CD3-6 (Prokaryotes > Bacteria > Bacilli > Lysinibacillus)
Derived from the reference map by orthology, which does not show that the pathway is active here.
Class: Organismal Systems > Digestive system

Interactions and regulation (reference wiring, genes placed by orthology)
* Key: -> activation, -| inhibition, => induced expression, =| repressed expression, --- binding, -+- dissociation, ..> indirect effect, -/- lost interaction, ... state change.
* FH508_0002535 [MMAB]/FH508_0022200 [MMAB] -> Cob(II)alamin (binding/association)
* Cobamide coenzyme -> scpA/FH508_0014700 [MUT]
* Cobamide coenzyme --- meaB
* meaB --- scpA/FH508_0014700 [MUT]

Genes
* FH508_0002535: cob(I)yrinic acid a,c-diamide adenosyltransferase [K00798; EC 2.5.1.17]
* FH508_0022200: hypothetical protein [K00798; EC 2.5.1.17]
* meaB (FH508_0014690): methylmalonyl Co-A mutase-associated GTPase MeaB [K07588; EC 3.6.5.-]
* scpA (FH508_0014695): methylmalonyl-CoA mutase [K01847; EC 5.4.99.2]
* FH508_0014700: methylmalonyl-CoA mutase family protein [K01847; EC 5.4.99.2]
* metH (FH508_0021340): methionine synthase [K00548; EC 2.1.1.13]
